# Cardiolipin Biosynthesis CL(20:2(11Z,14Z)/16:0/18:0/22:5(4Z,7Z,10Z,13Z,16Z)) (SMP0661196)

Organism: Rattus norvegicus
Category: Metabolite Pathway / Metabolic
Propagated by homology from SMP0220663

## Description
Cardiolipin (CL) is an important component of the inner mitochondrial membrane where it constitutes about 20% of the total lipid composition. It is essential for the optimal function of numerous enzymes that are involved in mitochondrial energy metabolism (Wikipedia). Cardiolipin biosynthesis occurs mainly in the mitochondria, but there also exists an alternative synthesis route for CDP-diacylglycerol that takes place in the endoplasmic reticulum. This second route may supplement this pathway. All membrane-localized enzymes are coloured dark green in the image. First, dihydroxyacetone phosphate (or glycerone phosphate) from glycolysis is used by the cytosolic enzyme glycerol-3-phosphate dehydrogenase [NAD(+)] to synthesize sn-glycerol 3-phosphate. Second, the mitochondrial outer membrane enzyme glycerol-3-phosphate acyltransferase esterifies an acyl-group to the sn-1 position of sn-glycerol 3-phosphate to form 1-acyl-sn-glycerol 3-phosphate (lysophosphatidic acid or LPA). Third, the enzyme 1-acyl-sn-glycerol-3-phosphate acyltransferase converts LPA into phosphatidic acid (PA or 1,2-diacyl-sn-glycerol 3-phosphate) by esterifying an acyl-group to the sn-2 position of the glycerol backbone. PA is then transferred to the inner mitochondrial membrane to continue cardiolipin synthesis. Fourth, magnesium-dependent phosphatidate cytidylyltransferase catalyzes the conversion of PA into CDP-diacylglycerol. Fifth, CDP-diacylglycerol--glycerol-3-phosphate 3-phosphatidyltransferase synthesizes phosphatidylglycerophosphate (PGP). Sixth, phosphatidylglycerophosphatase and protein-tyrosine phosphatase dephosphorylates PGP to form phosphatidylglycerol (PG). Last, cardiolipin synthase catalyzes the synthesis of cardiolipin by transferring a phosphatidyl group from a second CDP-diacylglycerol to PG. It requires a divalent metal cation cofactor.

## References
PMID 15057822, PMID 22673903, PMID 15489334, PMID 15632090